A KEGG organism pathway
Organism: Edwardsiella sp. EA181011 (Prokaryotes > Bacteria > Enterobacteria > Edwardsiella)
The steps and any description are KEGG's general ones. This genome's genes are matched to them by orthology.
Only part of this genome's gene assignments is listed here.

## Reaction sequence 1
Step 1: D-Fructose 6-phosphate => D-Glucosamine 6-phosphate. L-Glutamine + D-Fructose 6-phosphate <=> L-Glutamate + D-Glucosamine 6-phosphate (R00768, EC 2.6.1.16). Catalysed by glutamine---fructose-6-phosphate transaminase (isomerizing): QY76_02850.
Step 2: D-Glucosamine 6-phosphate <=> alpha-D-Glucosamine 1-phosphate. alpha-D-Glucosamine 1-phosphate <=> D-Glucosamine 6-phosphate (R02060, EC 5.4.2.10). Catalysed by phosphoglucosamine mutase: glmM (QY76_00895).
Step 3: alpha-D-Glucosamine 1-phosphate => N-Acetyl-alpha-D-glucosamine 1-phosphate. Acetyl-CoA + alpha-D-Glucosamine 1-phosphate <=> CoA + N-Acetyl-alpha-D-glucosamine 1-phosphate (R05332, EC 2.3.1.157). Catalysed by bifunctional UDP-N-acetylglucosamine pyrophosphorylase / glucosamine-1-phosphate N-acetyltransferase: glmU (QY76_02855).
Step 4: N-Acetyl-alpha-D-glucosamine 1-phosphate => UDP-N-acetyl-alpha-D-glucosamine. UTP + N-Acetyl-alpha-D-glucosamine 1-phosphate <=> Diphosphate + UDP-N-acetyl-alpha-D-glucosamine (R00416, EC 2.7.7.23). Catalysed by bifunctional UDP-N-acetylglucosamine pyrophosphorylase / glucosamine-1-phosphate N-acetyltransferase: glmU.
Step 5: UDP-N-acetyl-alpha-D-glucosamine => UDP-N-acetyl-3-(1-carboxyvinyl)-D-glucosamine. Phosphoenolpyruvate + UDP-N-acetyl-alpha-D-glucosamine <=> UDP-N-acetyl-3-(1-carboxyvinyl)-D-glucosamine + Orthophosphate (R00660, EC 2.5.1.7). Catalysed by UDP-N-acetylglucosamine 1-carboxyvinyltransferase: QY76_00350.
Step 6: UDP-N-acetyl-3-(1-carboxyvinyl)-D-glucosamine => UDP-N-acetylmuramate. UDP-N-acetylmuramate + NAD+ <=> UDP-N-acetyl-3-(1-carboxyvinyl)-D-glucosamine + NADH + H+ (R03191, EC 1.3.1.98). Catalysed by UDP-N-acetylmuramate dehydrogenase: murB (QY76_02005). Alternatively: UDP-N-acetylmuramate + NADP+ <=> UDP-N-acetyl-3-(1-carboxyvinyl)-D-glucosamine + NADPH + H+ (R03192, EC 1.3.1.98). Catalysed by UDP-N-acetylmuramate dehydrogenase: murB.

## Reaction sequence 2
Step 1: alpha-D-Glucose => alpha-D-Glucose 6-phosphate. ATP + alpha-D-Glucose <=> ADP + alpha-D-Glucose 6-phosphate (R01786, EC 2.7.1.2). Catalysed by glucokinase: glk (QY76_14465).
Step 2: alpha-D-Glucose 6-phosphate <=> D-Glucose 1-phosphate. D-Glucose 1-phosphate <=> alpha-D-Glucose 6-phosphate (R00959, EC 5.4.2.2). Catalysed by phosphoglucomutase: QY76_07490.
Step 3: D-Glucose 1-phosphate <=> UDP-glucose. UTP + D-Glucose 1-phosphate <=> Diphosphate + UDP-glucose (R00289, EC 2.7.7.9). Catalysed by UTP--glucose-1-phosphate uridylyltransferase: QY76_12410, QY76_14265.

## Reaction sequence 3
Step 1: UDP-glucose => UDP-glucuronate. UDP-glucose + H2O + 2 NAD+ <=> UDP-glucuronate + 2 NADH + 2 H+ (R00286, EC 1.1.1.22). Catalysed by UDPglucose 6-dehydrogenase: QY76_14255.
Step 2: UDP-glucuronate <=> UDP-D-galacturonate (R01385, EC 5.1.3.6). Catalysed by UDP-glucuronate 4-epimerase: QY76_14250.

## Further reactions
* N-Acetyl-D-glucosamine => N-Acetyl-D-glucosamine 6-phosphate. ATP + N-Acetyl-D-glucosamine <=> ADP + N-Acetyl-D-glucosamine 6-phosphate (R01201, EC 2.7.1.59). Catalysed by N-acetylglucosamine kinase: QY76_09910.
* D-Fructose 6-phosphate <=> D-Mannose 6-phosphate. D-Mannose 6-phosphate <=> D-Fructose 6-phosphate (R00772, EC 5.3.1.8). Catalysed by mannose-6-phosphate isomerase: QY76_11560.
* alpha-D-Galactose => alpha-D-Galactose 1-phosphate. ATP + alpha-D-Galactose <=> ADP + alpha-D-Galactose 1-phosphate (R01092, EC 2.7.1.6). Catalysed by galactokinase: QY76_07720.
* UDP-glucose <=> UDP-alpha-D-galactose (R00291, EC 5.1.3.2). Catalysed by UDP-glucose 4-epimerase: QY76_07730, QY76_14260.
* D-Glucosamine 6-phosphate => D-Fructose 6-phosphate. D-Glucosamine 6-phosphate + H2O <=> D-Fructose 6-phosphate + Ammonia (R00765, EC 3.5.99.6). Catalysed by glucosamine-6-phosphate deaminase: nagB (QY76_07435).
* UDP-N-acetyl-alpha-D-glucosamine <=> UDP-N-acetyl-D-mannosamine (R00420, EC 5.1.3.14). Catalysed by UDP-N-acetylglucosamine 2-epimerase (non-hydrolysing): QY76_02340.
* N-Acetyl-D-mannosamine => N-Acetyl-D-mannosamine 6-phosphate. ATP + N-Acetyl-D-mannosamine <=> ADP + N-Acetyl-D-mannosamine 6-phosphate (R02705, EC 2.7.1.60). Catalysed by N-acylmannosamine kinase: QY76_00300, QY76_13025.
* N-Acetyl-D-mannosamine 6-phosphate <=> N-Acetyl-D-glucosamine 6-phosphate. N-Acetyl-D-glucosamine 6-phosphate <=> N-Acetyl-D-mannosamine 6-phosphate (R02087, EC 5.1.3.9). Catalysed by N-acylglucosamine-6-phosphate 2-epimerase: QY76_00295.
* N-Acetyl-D-glucosamine 6-phosphate => D-Glucosamine 6-phosphate. N-Acetyl-D-glucosamine 6-phosphate + H2O <=> D-Glucosamine 6-phosphate + Acetate (R02059, EC 3.5.1.25). Catalysed by N-acetylglucosamine-6-phosphate deacetylase: nagA (QY76_07430).
* N-Acetyl-D-glucosamine => N-Acetyl-D-glucosamine 6-phosphate. Protein N(pi)-phospho-L-histidine + N-Acetyl-D-glucosamine <=> Protein histidine + N-Acetyl-D-glucosamine 6-phosphate (R05199, EC 2.7.1.193). Catalysed by N-acetylglucosamine PTS system EIICBA or EIICB component: QY76_07440.
* Chitobiose => N-Acetyl-D-glucosamine. Chitobiose + H2O <=> 2 N-Acetyl-D-glucosamine (R00022, EC 3.2.1.52). Catalysed by hexosaminidase: QY76_07460.
* N-Acetylmuramic acid 6-phosphate <=> N-Acetyl-D-glucosamine 6-phosphate. (R)-Lactate + N-Acetyl-D-glucosamine 6-phosphate <=> N-Acetylmuramic acid 6-phosphate + H2O (R08555, EC 4.2.1.126). Catalysed by N-acetylmuramic acid 6-phosphate etherase: murQ (QY76_15575).
* alpha-D-Glucose 6-phosphate <=> beta-D-Fructose 6-phosphate (R02740, EC 5.3.1.9). Catalysed by glucose-6-phosphate isomerase: pgi (QY76_01795).
* alpha-D-Glucose 6-phosphate <=> D-Fructose 6-phosphate (R13199, EC 5.3.1.9). Catalysed by glucose-6-phosphate isomerase: pgi.
* D-Glucose 1-phosphate <=> ADP-glucose. ATP + D-Glucose 1-phosphate <=> Diphosphate + ADP-glucose (R00948, EC 2.7.7.27). Catalysed by glucose-1-phosphate adenylyltransferase: glgC (QY76_03935), QY76_03950.
* D-Glucose 1-phosphate => dTDP-glucose. dTTP + D-Glucose 1-phosphate <=> Diphosphate + dTDP-glucose (R02328, EC 2.7.7.24). Catalysed by glucose-1-phosphate thymidylyltransferase: QY76_02325.
* D-Mannose => D-Mannose 6-phosphate. Protein N(pi)-phospho-L-histidine + D-Mannose <=> Protein histidine + D-Mannose 6-phosphate (R02630, EC 2.7.1.191). Catalysed by mannose PTS system EIIAB component: QY76_12155; mannose PTS system EIIC component: QY76_12160; mannose PTS system EIID component: QY76_12165.
* D-Fructose => D-Fructose 6-phosphate. ATP + D-Fructose <=> ADP + D-Fructose 6-phosphate (R00760, EC 2.7.1.4). Catalysed by fructokinase: QY76_14870.
* D-Glucose => alpha-D-Glucose 6-phosphate. Protein N(pi)-phospho-L-histidine + D-Glucose <=> Protein histidine + alpha-D-Glucose 6-phosphate (R02738, EC 2.7.1.199). Catalysed by glucose PTS system EIICB or EIICBA component: QY76_09785; maltose/glucose PTS system EIICB component: QY76_06460.
* N-Acetyl-D-galactosamine => N-Acetyl-D-galactosamine 6-phosphate. N-Acetyl-D-galactosamine + Protein N(pi)-phospho-L-histidine <=> N-Acetyl-D-galactosamine 6-phosphate + Protein histidine (R08366, EC 2.7.1.-). Catalysed by N-acetylgalactosamine PTS system EIID component: QY76_07885.
* N-Acetyl-D-galactosamine 6-phosphate => D-Galactosamine 6-phosphate. N-Acetyl-D-galactosamine 6-phosphate + H2O <=> D-Galactosamine 6-phosphate + Acetate (R05168, EC 3.5.1.-). Catalysed by N-acetylgalactosamine-6-phosphate deacetylase: QY76_07895.

This pathway is Amino sugar and nucleotide sugar metabolism - Edwardsiella sp. EA181011.
KEGG pathway edw00520
Class: Metabolism > Glycan biosynthesis and metabolism

## Modules complete in this genome
* UDP-Glc biosynthesis, Glc => UDP-Glc (M00549)
* UDP-GlcNAc biosynthesis, prokaryotes, Fru-6P => UDP-GlcNAc (M00909)
* UDP-MurNAc biosynthesis, Fru-6P => UDP-MurNAc (M00995)
* UDP-GlcA/GalA biosynthesis, UDP-Glc => UDP-GlcA => UDP-GalA (M00999)
